One subsystem of AGORA2 Bacillus cereus BAG2O 1, a genome-scale metabolic model of Bacillus cereus BAG2O 1, version 2.01: 5 reactions and 21 genes.

reaction | equation | compartment | EC | gene rule | PMID
Cystathionine Gamma-Lyase | H2O + selenomethionine <-> 2-Oxobutanoate + Methaneselenol + Ammonium | cytosol | 4.4.1.1 | 1053176.3.4283.peg | -
Se-Adenosylselenohomocysteine Hydrolase | H2O + Se-Adenosylselenohomocysteine -> Adenosine + Selenohomocysteine | cytosol | 3.3.1.1 | ICO_RS13995 or WP_016081173.1 or WP_016082358.1 or WP_016083727.1 or ICO_RS20435 or WP_016081716.1 or WP_016080279.1 or WP_000816771.1 or ICO_RS01230 or WP_016082214.1 or ICO_RS13990 or ICO_RS24510 or ICO_RS07310 | -
Selanocystathionine Beta-Synthase | Selenohomocysteine + L-serine -> H2O + Selenocystathionine | cytosol | 4.2.1.22 | ICO_RS20990 | -
Selenophosphate Synthase | ATP + H2O + Selenide -> AMP + phosphate + Selenophosphate | cytosol | 2.7.9.3 | WP_016082227.1 | -
selenocysteine synthase | Selenophosphate + L-Seryl-tRNA(Sec) -> H+ + phosphate + L-Selenocysteinyl-tRNA(Sec) | cytosol | 2.9.1.1 | WP_016081341.1 or WP_043315358.1 or ICO_RS17260 or ICO_RS24590 or WP_000976874.1 | -

Subsystem: Selenoamino acid metabolism